One subsystem of Path2Models BMID000000142159, a genome-scale metabolic model of Listeria monocytogenes SLCC2479: 22 reactions and 20 genes.
The model assigns no subsystems; reactions are grouped by the KEGG pathway of their KEGG reaction, so a group may be only a fragment of its pathway. Arrows are two-way because the pipeline did not curate directions.

- H(+) + CoA + (3S)-3-hydroxy-3-methylglutaryl-CoA(5-) ⇌ acetoacetyl-CoA(4-) + H2O + acetyl-CoA(4-) in the intracellular. acetyl-CoA:acetoacetyl-CoA C-acetyltransferase (thioester-hydrolysing, carboxymethyl-forming) (EC 2.3.3.10, 4.1.3.5), encoded by LMOSLCC2479_1475.
- CoA + acetoacetyl-CoA(4-) ⇌ 2 acetyl-CoA(4-) in the intracellular. Acetyl-CoA:acetyl-CoA C-acetyltransferase (EC 2.3.1.16, 2.3.1.9), encoded by LMOSLCC2479_1474.
- H(+) + pyruvate + D-glyceraldehyde 3-phosphate ⇌ CO(2) + 1-deoxy-D-xylulose 5-phosphate(2-) in the intracellular. 1-Deoxy-D-xylulose-5-phosphate pyruvate-lyase (carboxylating) (EC 2.2.1.7), encoded by LMOSLCC2479_1425.
- H(+) + NADPH + 1-deoxy-D-xylulose 5-phosphate(2-) ⇌ 2-C-methyl-D-erythritol 4-phosphate(2-) + NADP(+) in the intracellular. 1-Deoxy-D-xylulose-5-phosphate isomeroreductase (EC 1.1.1.267), encoded by LMOSLCC2479_1377.
- H(+) + diphosphate(3-) + 4-CDP-2-C-methyl-D-erythritol(2-) ⇌ H(+) + 2-C-methyl-D-erythritol 4-phosphate(2-) + CTP(3-) in the intracellular. CTP: 2-C-Methyl-D-erythritol 4-phosphate cytidylyltransferase (EC 2.7.7.60), encoded by LMOSLCC2479_0236 or LMOSLCC2479_1100.
- Dimethylallyl diphosphate + H2O + NADP(+) ⇌ H(+) + NADPH + 1-hydroxy-2-methyl-2-(E)-butenyl 4-diphosphate in the intracellular. dimethyallyl diphosphate:NADP+ oxidoreductase (EC 1.17.1.2), encoded by LMOSLCC2479_1512.
- H(+) + 2-C-methyl-D-erythritol 2,4-cyclic diphosphate(2-) + 2 reduced ferredoxin ⇌ 2 oxidized ferredoxin + H2O + 1-hydroxy-2-methyl-2-(E)-butenyl 4-diphosphate in the intracellular. (E)-4-hydroxy-3-methylbut-2-en-1-yl-diphosphate:oxidized ferredoxin oxidoreductase (hydrating) (EC 1.17.7.1), encoded by LMOSLCC2479_1502.
- Dimethylallyl diphosphate + H2O + NAD(+) ⇌ H(+) + NADH(2-) + 1-hydroxy-2-methyl-2-(E)-butenyl 4-diphosphate in the intracellular. R08210 (EC 1.17.1.2), encoded by LMOSLCC2479_1512.
- H2O + NADP(+) + Isopentenyl diphosphate ⇌ H(+) + NADPH + 1-hydroxy-2-methyl-2-(E)-butenyl 4-diphosphate in the intracellular. isopentenyl-diphosphate:NAD(P)+ oxidoreductase (EC 1.17.1.2), encoded by LMOSLCC2479_1512.
- H2O + NAD(+) + Isopentenyl diphosphate ⇌ H(+) + NADH(2-) + 1-hydroxy-2-methyl-2-(E)-butenyl 4-diphosphate in the intracellular. isopentenyl-diphosphate:NAD+ oxidoreductase (EC 1.17.1.2), encoded by LMOSLCC2479_1512.
- 2 H(+) + 2 NADH(2-) + (3S)-3-hydroxy-3-methylglutaryl-CoA(5-) ⇌ CoA + (R)-mevalonate + 2 NAD(+) in the intracellular. (R)-Mevalonate:NAD+ oxidoreductase (CoA-acetylating) (EC 1.1.1.88), encoded by LMOSLCC2479_0833.
- H(+) + (R)-5-phosphonatomevalonate(3-) + ADP ⇌ ATP + (R)-mevalonate in the intracellular. ATP:(R)-mevalonate 5-phosphotransferase (EC 2.7.1.36), encoded by LMOSLCC2479_0011.
- 2 H(+) + (3S)-3-hydroxy-3-methylglutaryl-CoA(5-) + 2 NADPH ⇌ CoA + (R)-mevalonate + 2 NADP(+) in the intracellular. (R)-Mevalonate:NADP+ oxidoreductase (CoA acylating) (EC 1.1.1.34), encoded by LMOSLCC2479_0833.
- H(+) + 4-CDP-2-C-methyl-D-erythritol 2-phosphate + ADP ⇌ 4-CDP-2-C-methyl-D-erythritol(2-) + ATP in the intracellular. ATP:4-(Cytidine 5'-diphospho)-2-C-methyl-D-erythritol 2-phosphotransferase (EC 2.7.1.148), encoded by LMOSLCC2479_0190.
- 4-CDP-2-C-methyl-D-erythritol 2-phosphate ⇌ 2-C-methyl-D-erythritol 2,4-cyclic diphosphate(2-) + CMP in the intracellular. 2-Phospho-4-(cytidine 5'-diphospho)-2-C-methyl-D-erythritol CMP-lyase (cyclizing) (EC 4.6.1.12), encoded by LMOSLCC2479_0237.
- Dimethylallyl diphosphate ⇌ Isopentenyl diphosphate in the intracellular. Isopentenyl-diphosphate delta3-delta2-isomerase (EC 5.3.3.2), encoded by LMOSLCC2479_1443.
- Dimethylallyl diphosphate + Isopentenyl diphosphate ⇌ Geranyl diphosphate + diphosphate(3-) in the intracellular. GPPSYN-RXN (EC 2.5.1.1, 2.5.1.10, 2.5.1.29), encoded by LMOSLCC2479_1423.
- Geranyl diphosphate + Isopentenyl diphosphate ⇌ diphosphate(3-) + Farnesyl diphosphate in the intracellular. Geranyl-diphosphate:isopentenyl-diphosphate geranyltrans-transferase (EC 2.5.1.1, 2.5.1.10, 2.5.1.29), encoded by LMOSLCC2479_1423.
- Farnesyl diphosphate + 8 Isopentenyl diphosphate ⇌ 8 diphosphate(3-) + Undecaprenyl diphosphate in the intracellular. (2E,6E)-farnesyl-diphosphate:isopentenyl-diphosphate cistransferase (adding 8 isopentenyl units) (EC 2.5.1.31), encoded by LMOSLCC2479_1375.
- Farnesyl diphosphate + Isopentenyl diphosphate ⇌ diphosphate(3-) + Geranylgeranyl diphosphate in the intracellular. trans,trans-Farnesyl-diphosphate:isopentenyl-diphosphate farnesyltranstransferase (EC 2.5.1.29), encoded by LMOSLCC2479_1423.
- Farnesyl diphosphate + 4 Isopentenyl diphosphate ⇌ 4 diphosphate(3-) + all-trans-Heptaprenyl diphosphate in the intracellular. (2E,6E)-farnesyl-diphosphate:isopentenyl-diphosphate farnesyltranstransferase (adding 4 isopentenyl units) (EC 2.5.1.30), encoded by LMOSLCC2479_1993 or LMOSLCC2479_1995 or LMOSLCC2479_2706 or LMOSLCC2479_2707.
- (R)-Mevalonate-5-diphosphate + ADP ⇌ H(+) + ATP + (R)-5-phosphonatomevalonate(3-) in the intracellular. ATP:(R)-5-phosphomevalonate phosphotransferase (EC 2.7.4.2), encoded by LMOSLCC2479_0012.

Genes: LMOSLCC2479_1474, LMOSLCC2479_1475, LMOSLCC2479_1425, LMOSLCC2479_1377, LMOSLCC2479_0236, LMOSLCC2479_1100, LMOSLCC2479_0190, LMOSLCC2479_0237, LMOSLCC2479_1502, LMOSLCC2479_0011, LMOSLCC2479_0833, LMOSLCC2479_1512, LMOSLCC2479_1443, LMOSLCC2479_0012, LMOSLCC2479_1423, LMOSLCC2479_1375, LMOSLCC2479_1993, LMOSLCC2479_1995, LMOSLCC2479_2706, LMOSLCC2479_2707

Subsystem: Terpenoid backbone biosynthesis